Model Exported from COBRA Toolbox (turnbaughlab/2022_Elenta_metabolicReconstructions): Fructose and mannose metabolism
Organism: an organism or community that the file does not name
7 reactions and 14 genes.

reaction | equation | compartment | EC | gene rule | PMID
ETLPT: ATP:erythritol 4-phosphotransferase | ATP + Erythritol <=> ADP + D-Erythritol 4-phosphate | cytoplasm | - | Eggerthella_lenta_ATCC25559.CDS.2112_CDS or Eggerthella_lenta_ATCC25559.CDS.2112 | -
FBA2: D-Fructose 1-Phosphate D-Glyceraldehyde-3-Phosphate-Lyase | D-Fructose 1-phosphate <=> Dihydroxyacetone phosphate + D-Glyceraldehyde | cytoplasm | 4.1.2.13 | Eggerthella_lenta_ATCC25559.CDS.1543_CDS or Eggerthella_lenta_ATCC25559.CDS.1543 | -
RMPA: Rhamnulose-1-phosphate aldolase | L-Rhamnulose 1-phosphate <=> Dihydroxyacetone phosphate + (S)-lactaldehyde | cytoplasm | 4.1.2.19 | Eggerthella_lenta_ATCC25559.CDS.2630_CDS or Eggerthella_lenta_ATCC25559.CDS.2630 | -
FBP26: Fructose-2, 6-Bisphosphate 2-Phosphatase | beta-D-fructofuranose 2,6-bisphosphate(4-) + H2O => D-Fructose 6-phosphate + phosphate | cytoplasm | 3.1.3.46 | Eggerthella_lenta_ATCC25559.CDS.1857_CDS or Eggerthella_lenta_ATCC25559.CDS.1857 | -
SBTPD: sorbitol-6-phosphate dehydrogenase | NAD+ + D-Sorbitol 6-phosphate <=> D-Fructose 6-phosphate + H+ + NADH | cytoplasm | 1.1.1.140 | Eggerthella_lenta_ATCC25559.CDS.364_CDS or Eggerthella_lenta_ATCC25559.CDS.364 or Eggerthella_lenta_ATCC25559.CDS.364_CDS or Eggerthella_lenta_ATCC25559.CDS.364 | -
SCALDOR: salicylaldehyde:NAD+ oxidoreductase | H2O + NAD+ + Salicylaldehyde <=> 2 H+ + NADH + Salicylic acid, o-Hydroxybenzoic acid | cytoplasm | - | Eggerthella_lenta_ATCC25559.CDS.1077_CDS or Eggerthella_lenta_ATCC25559.CDS.1077 | -
XYLI2: xylose isomerase | D-glucose <=> D-Fructose | cytoplasm | 5.3.1.5 | Eggerthella_lenta_ATCC25559.CDS.3266 or Eggerthella_lenta_ATCC25559.CDS.3266_CDS | -

Genes: Eggerthella_lenta_ATCC25559.CDS.2112_CDS, Eggerthella_lenta_ATCC25559.CDS.2112, Eggerthella_lenta_ATCC25559.CDS.1543_CDS, Eggerthella_lenta_ATCC25559.CDS.1543, Eggerthella_lenta_ATCC25559.CDS.1857_CDS, Eggerthella_lenta_ATCC25559.CDS.1857, Eggerthella_lenta_ATCC25559.CDS.2630_CDS, Eggerthella_lenta_ATCC25559.CDS.2630, Eggerthella_lenta_ATCC25559.CDS.364_CDS, Eggerthella_lenta_ATCC25559.CDS.364, Eggerthella_lenta_ATCC25559.CDS.1077_CDS, Eggerthella_lenta_ATCC25559.CDS.1077, Eggerthella_lenta_ATCC25559.CDS.3266, Eggerthella_lenta_ATCC25559.CDS.3266_CDS